Pathway: Microbial metabolism in diverse environments - Mycoplasma bradburyae
KEGG pathway mbra01120
Organism: Mycoplasma bradburyae (Prokaryotes > Bacteria > Mycoplasmatota > Mycoplasma)
Derived from the reference map by orthology, which does not show that the pathway is active here.
Class: Pathway map

[Phosphate acetyltransferase-acetate kinase pathway, acetyl-CoA => acetate (module M00579, complete in this genome)]
1. Acetyl-CoA <=> Acetyl phosphate. Acetyl-CoA + Orthophosphate <=> CoA + Acetyl phosphate (R00230, EC 2.3.1.8). Catalysed by phosphate acetyltransferase: pta (NMG68_03120).
2. Acetyl phosphate <=> Acetate. ATP + Acetate <=> ADP + Acetyl phosphate (R00315, EC 2.7.2.1). Catalysed by acetate kinase: NMG68_02460.

[Reductive pentose phosphate cycle (Calvin cycle) (module M00165, partly present)]
1. CO2 + D-Ribulose 1,5-bisphosphate <=> 3-Phospho-D-glycerate. Reaction R00024. No gene is listed for this step.
2. 3-Phospho-D-glycerate <=> 3-Phospho-D-glyceroyl phosphate. ATP + 3-Phospho-D-glycerate <=> ADP + 3-Phospho-D-glyceroyl phosphate (R01512, EC 2.7.2.3). Catalysed by phosphoglycerate kinase: NMG68_01470.
3. 3-Phospho-D-glyceroyl phosphate <=> D-Glyceraldehyde 3-phosphate. D-Glyceraldehyde 3-phosphate + Orthophosphate + NAD+ <=> 3-Phospho-D-glyceroyl phosphate + NADH + H+ (R01061, EC 1.2.1.12). Catalysed by glyceraldehyde 3-phosphate dehydrogenase (phosphorylating): gap (NMG68_01465).
4. D-Glyceraldehyde 3-phosphate <=> Glycerone phosphate (R01015, EC 5.3.1.1). Catalysed by triosephosphate isomerase (TIM): tpiA (NMG68_00745).
5. D-Glyceraldehyde 3-phosphate + Glycerone phosphate <=> D-Fructose 1,6-bisphosphate. D-Fructose 1,6-bisphosphate <=> Glycerone phosphate + D-Glyceraldehyde 3-phosphate (R01068, EC 4.1.2.13). Catalysed by fructose-bisphosphate aldolase, class II: fba (NMG68_03615).
6. D-Fructose 1,6-bisphosphate <=> D-Fructose 6-phosphate. Reaction R00762. No gene is listed for this step.
7. D-Fructose 6-phosphate + D-Glyceraldehyde 3-phosphate <=> D-Erythrose 4-phosphate + D-Xylulose 5-phosphate (R01067, EC 2.2.1.1). Catalysed by transketolase: NMG68_00170.
8. D-Erythrose 4-phosphate + Glycerone phosphate <=> Sedoheptulose 1,7-bisphosphate. Sedoheptulose 1,7-bisphosphate <=> Glycerone phosphate + D-Erythrose 4-phosphate (R01829, EC 4.1.2.13). Catalysed by fructose-bisphosphate aldolase, class II: fba.
9. From the product of step 7: D-Erythrose 4-phosphate + D-Fructose 6-phosphate <=> Sedoheptulose 7-phosphate + D-Glyceraldehyde 3-phosphate. Reaction R08575. No gene is listed for this step.
10. From the product of step 8: Sedoheptulose 1,7-bisphosphate <=> Sedoheptulose 7-phosphate. Reaction R01845. No gene is listed for this step.
11. Sedoheptulose 7-phosphate + D-Glyceraldehyde 3-phosphate <=> D-Ribose 5-phosphate + D-Xylulose 5-phosphate (R01641, EC 2.2.1.1). Catalysed by transketolase: NMG68_00170.
12. D-Ribose 5-phosphate <=> D-Ribulose 5-phosphate (R01056, EC 5.3.1.6). Catalysed by ribose 5-phosphate isomerase B: NMG68_03385.
13. From the product of step 11: D-Xylulose 5-phosphate <=> D-Ribulose 5-phosphate. D-Ribulose 5-phosphate <=> D-Xylulose 5-phosphate (R01529, EC 5.1.3.1). Catalysed by ribulose-phosphate 3-epimerase: NMG68_03195.
14. D-Ribulose 5-phosphate <=> D-Ribulose 1,5-bisphosphate. Reaction R01523. No gene is listed for this step.

[Pentose phosphate pathway (Pentose phosphate cycle) (module M00004, partly present)]
1. beta-D-Glucose 6-phosphate <=> D-Glucono-1,5-lactone 6-phosphate. Reaction R02736 or R10907. No gene is listed for this step.
2. D-Glucono-1,5-lactone 6-phosphate <=> 6-Phospho-D-gluconate. Reaction R02035. No gene is listed for this step.
3. 6-Phospho-D-gluconate <=> D-Ribulose 5-phosphate. Reaction R01528 or R10221. No gene is listed for this step.
4. D-Ribulose 5-phosphate <=> D-Xylulose 5-phosphate. Reaction R01529 (NMG68_03195), as in step 13 of module M00165.
5. From the product of step 3: D-Ribulose 5-phosphate <=> D-Ribose 5-phosphate. Reaction R01056 (NMG68_03385), as in step 12 of module M00165.
6. D-Ribose 5-phosphate + D-Xylulose 5-phosphate <=> Sedoheptulose 7-phosphate + D-Glyceraldehyde 3-phosphate. Reaction R01641 (NMG68_00170), as in step 11 of module M00165.
7. Sedoheptulose 7-phosphate + D-Glyceraldehyde 3-phosphate <=> D-Erythrose 4-phosphate + D-Fructose 6-phosphate. Reaction R08575. No gene is listed for this step.
8. D-Erythrose 4-phosphate + D-Xylulose 5-phosphate <=> D-Fructose 6-phosphate + D-Glyceraldehyde 3-phosphate. Reaction R01067 (NMG68_00170), as in step 7 of module M00165.
9. D-Fructose 6-phosphate <=> alpha-D-Glucose 6-phosphate. alpha-D-Glucose 6-phosphate <=> D-Fructose 6-phosphate (R13199, EC 5.3.1.9). Catalysed by glucose-6-phosphate isomerase: NMG68_03200.
10. alpha-D-Glucose 6-phosphate <=> beta-D-Glucose 6-phosphate (R02739, EC 5.3.1.9). Catalysed by glucose-6-phosphate isomerase: NMG68_03200.

[Further reactions]
  Glycine <=> L-Serine. 5,10-Methylenetetrahydrofolate + Glycine + H2O <=> Tetrahydrofolate + L-Serine (R00945, EC 2.1.2.1). Catalysed by glycine hydroxymethyltransferase: NMG68_01365.
  2-Phospho-D-glycerate <=> Phosphoenolpyruvate. 2-Phospho-D-glycerate <=> Phosphoenolpyruvate + H2O (R00658, EC 4.2.1.11). Catalysed by enolase 1/2/3: eno (NMG68_02555).
  10-Formyltetrahydrofolate <=> 5,10-Methenyltetrahydrofolate. 5,10-Methenyltetrahydrofolate + H2O <=> 10-Formyltetrahydrofolate + H+ (R01655, EC 3.5.4.9). Catalysed by methylenetetrahydrofolate dehydrogenase (NADP+) / methenyltetrahydrofolate cyclohydrolase: NMG68_03775.
  5,10-Methenyltetrahydrofolate <=> 5,10-Methylenetetrahydrofolate. 5,10-Methylenetetrahydrofolate + NADP+ <=> 5,10-Methenyltetrahydrofolate + NADPH (R01220, EC 1.5.1.5). Catalysed by methylenetetrahydrofolate dehydrogenase (NADP+) / methenyltetrahydrofolate cyclohydrolase: NMG68_03775.
  D-Fructose 6-phosphate <=> D-Fructose 1,6-bisphosphate. ATP + D-Fructose 6-phosphate <=> ADP + D-Fructose 1,6-bisphosphate (R00756, EC 2.7.1.11). Catalysed by 6-phosphofructokinase 1: NMG68_02425.
  Pyruvate <=> Phosphoenolpyruvate. ATP + Pyruvate <=> ADP + Phosphoenolpyruvate (R00200, EC 2.7.1.40). Catalysed by pyruvate kinase: pyk (NMG68_02420).
  Pyruvate <=> Acetyl-CoA. Pyruvate + CoA + NAD+ <=> Acetyl-CoA + CO2 + NADH + H+ (R00209, EC 1.2.1.104). Catalysed by pyruvate dehydrogenase E1 component subunit alpha: pdhA (NMG68_02450); pyruvate dehydrogenase E1 component subunit beta: NMG68_02445; dihydrolipoyl dehydrogenase: lpdA (NMG68_02435); pyruvate dehydrogenase E2 component (dihydrolipoyllysine-residue acetyltransferase): NMG68_02440.
  2-Oxoglutarate <=> Succinyl-CoA. 2-Oxoglutarate + CoA + NAD+ <=> Succinyl-CoA + CO2 + NADH + H+ (R08549, EC 1.2.1.105). Catalysed by dihydrolipoyl dehydrogenase: lpdA.
  L-Glutamate <=> L-Glutamyl-tRNA(Glu). tRNA(Glu) + L-Glutamate + ATP <=> L-Glutamyl-tRNA(Glu) + Diphosphate + AMP (R05578, EC 6.1.1.17, 6.1.1.24). Catalysed by glutamyl-tRNA synthetase: gltX (NMG68_03770).
  D-Glyceraldehyde 3-phosphate <=> 3-Phospho-D-glycerate. D-Glyceraldehyde 3-phosphate + NADP+ + H2O <=> 3-Phospho-D-glycerate + NADPH + H+ (R01058, EC 1.2.1.9). Catalysed by glyceraldehyde-3-phosphate dehydrogenase (NADP+): NMG68_00630.
  D-Ribose 5-phosphate <=> 5-Phospho-alpha-D-ribose 1-diphosphate. ATP + D-Ribose 5-phosphate <=> AMP + 5-Phospho-alpha-D-ribose 1-diphosphate (R01049, EC 2.7.6.1). Catalysed by ribose-phosphate pyrophosphokinase: NMG68_02960.
  L-Serine <=> 5,10-Methylenetetrahydromethanopterin. L-Serine + 5,6,7,8-Tetrahydromethanopterin <=> 5,10-Methylenetetrahydromethanopterin + Glycine + H2O (R09099, EC 2.1.2.1). Catalysed by glycine hydroxymethyltransferase: NMG68_01365.
  2-Phospho-D-glycerate <=> 3-Phospho-D-glycerate (R01518, EC 5.4.2.12). Catalysed by 2,3-bisphosphoglycerate-independent phosphoglycerate mutase: gpmI (NMG68_00750).
  alpha-D-Glucose 6-phosphate <=> beta-D-Fructose 6-phosphate (R02740, EC 5.3.1.9). Catalysed by glucose-6-phosphate isomerase: NMG68_03200.
  3'-Phosphoadenylyl sulfate <=> Adenylyl sulfate. 3'-Phosphoadenylyl sulfate + H2O <=> Adenylyl sulfate + Orthophosphate (R00508, EC 3.1.3.7). Catalysed by bifunctional oligoribonuclease and PAP phosphatase NrnA: NMG68_00205, NMG68_02520.
  D-Fructose 1-phosphate <=> Glycerone phosphate. D-Fructose 1-phosphate <=> Glycerone phosphate + D-Glyceraldehyde (R02568, EC 4.1.2.13). Catalysed by fructose-bisphosphate aldolase, class II: fba.
  (S)-Lactate <=> Pyruvate. (S)-Lactate + NAD+ <=> Pyruvate + NADH + H+ (R00703, EC 1.1.1.27). Catalysed by L-lactate dehydrogenase: NMG68_00355.
  D-Allose 6-phosphate <=> D-Allulose 6-phosphate (R09030, EC 5.3.1.6). Catalysed by ribose 5-phosphate isomerase B: NMG68_03385.

[Modules complete in this genome]
  Phosphate acetyltransferase-acetate kinase pathway, acetyl-CoA => acetate (M00579)
